One subsystem of bin_19 (msysbio/microbetag), a genome-scale metabolic model of an organism or community that the file does not name: 4 reactions and 1 gene.
The model file names no subsystems; reactions are grouped by the subsystem or pathway that their identifiers have in BiGG, VMH, KEGG or MetaCyc, so a group may be only a fragment of its pathway.

1. Cadmium  Cd2  transport out via proton antiport  cytosolexternal
   Cadmium [cytosol] + H+ [periplasm] -> Cadmium [extracellular space] + H+ [cytosol]
   Genes: c_000000000255_30402_33641__

2. Cadmium  Cd2  transport out via proton antiport  periplasmexternal
   Cadmium [periplasm] + H+ [periplasm] -> Cadmium [extracellular space] + H+ [cytosol]
   Genes: c_000000000255_30402_33641__

3. Zinc  Zn2  transport out via proton antiport  cytosolexternal
   H+ [periplasm] + Zinc [cytosol] -> H+ [cytosol] + Zinc [extracellular space]
   Genes: c_000000000255_30402_33641__

4. Zinc  Zn2  transport out via proton antiport  periplasmexternal
   H+ [periplasm] + Zinc [periplasm] -> H+ [cytosol] + Zinc [extracellular space]
   Genes: c_000000000255_30402_33641__

Subsystem: Heavy Metal Tolerance